One subsystem of AGORA2 Staphylococcus epidermidis BVS058A4, a genome-scale metabolic model of Staphylococcus epidermidis BVS058A4, version 2.01: 18 reactions and 4 genes.

1. Hydrolysis of L-alanyl-L-aspartate, EC 3.4.11.23
   L-alanyl-L-aspartate + H2O <-> L-alanine + L-aspartate  (cytosol)
   Genes: (HMPREF9281_RS02220 or WP_002447444.1) or HMPREF9281_RS10650 or HMPREF9281_RS07995

2. Hydrolysis of L-alanyl-L-glutamine, EC 3.4.11.23
   L-alanyl-L-glutamine + H2O <-> L-alanine + L-glutamine  (cytosol)
   Genes: (HMPREF9281_RS02220 or WP_002447444.1) or HMPREF9281_RS10650 or HMPREF9281_RS07995

3. Hydrolysis of L-alanyl-L-glutamate, EC 3.4.11.23
   L-alanyl-L-glutamate + H2O <-> L-alanine + L-glutamate  (cytosol)
   Genes: (WP_002447444.1 or HMPREF9281_RS02220) or HMPREF9281_RS10650 or HMPREF9281_RS07995

4. Hydrolysis of L-alanylglycine, EC 3.4.11.23
   L-alanylglycine + H2O <-> L-alanine + Glycine  (cytosol)
   Genes: (WP_002447444.1 or HMPREF9281_RS02220) or HMPREF9281_RS10650 or HMPREF9281_RS07995

5. Hydrolysis of L-alanyl-L-histidine, EC 3.4.11.23
   L-alanyl-L-histidine + H2O <-> L-alanine + L-histidine  (cytosol)
   Genes: (HMPREF9281_RS02220 or WP_002447444.1) or HMPREF9281_RS10650 or HMPREF9281_RS07995

6. Hydrolysis of L-alanyl-L-leucine, EC 3.4.11.23
   L-alanyl-L-leucine + H2O <-> L-alanine + L-leucine  (cytosol)
   Genes: (HMPREF9281_RS02220 or WP_002447444.1) or HMPREF9281_RS10650 or HMPREF9281_RS07995

7. Hydrolysis of L-alanyl-L-threonine, EC 3.4.11.23
   L-alanyl-L-threonine + H2O <-> L-alanine + L-threonine  (cytosol)
   Genes: (WP_002447444.1 or HMPREF9281_RS02220) or HMPREF9281_RS10650 or HMPREF9281_RS07995

8. Hydrolysis of L-methionyl-L-alanine, EC 3.4.11.23
   H2O + L-methionyl-L-alanine <-> L-alanine + L-methionine  (cytosol)
   Genes: (WP_002447444.1 or HMPREF9281_RS02220) or HMPREF9281_RS10650 or HMPREF9281_RS07995

9. Hydrolysis of Glycyl-L-methionine, EC 3.4.11.23
   Glycyl-L-methionine + H2O <-> Glycine + L-methionine  (cytosol)
   Genes: (WP_002447444.1 or HMPREF9281_RS02220) or HMPREF9281_RS10650 or HMPREF9281_RS07995

10. Hydrolysis of Glycyl-L-asparagine, EC 3.4.11.23
   Glycyl-L-asparagine + H2O <-> L-asparagine + Glycine  (cytosol)
   Genes: (WP_002447444.1 or HMPREF9281_RS02220) or HMPREF9281_RS10650 or HMPREF9281_RS07995

11. Hydrolysis of Glycyl-L-aspartate, EC 3.4.11.23
   Glycyl-L-aspartate + H2O <-> L-aspartate + Glycine  (cytosol)
   Genes: (HMPREF9281_RS02220 or WP_002447444.1) or HMPREF9281_RS10650 or HMPREF9281_RS07995

12. Hydrolysis of Glycyl-L-glutamine, EC 3.4.11.23
   Glycyl-L-glutamine + H2O <-> L-glutamine + Glycine  (cytosol)
   Genes: (HMPREF9281_RS02220 or WP_002447444.1) or HMPREF9281_RS10650 or HMPREF9281_RS07995

13. Hydrolysis of Glycyl-L-glutamate, EC 3.4.11.23
   Glycyl-L-glutamate + H2O <-> L-glutamate + Glycine  (cytosol)
   Genes: (HMPREF9281_RS02220 or WP_002447444.1) or HMPREF9281_RS10650 or HMPREF9281_RS07995

14. Hydrolysis of Glycylleucine, EC 3.4.11.2
   Glycylleucine + H2O <-> Glycine + L-leucine  (cytosol)
   Genes: (HMPREF9281_RS02220 or WP_002447444.1) or HMPREF9281_RS10650 or HMPREF9281_RS07995

15. Hydrolysis of Glycylphenylalanine, EC 3.4.11.2
   Glycylphenylalanine + H2O <-> Glycine + L-phenylalanine  (cytosol)
   Genes: (WP_002447444.1 or HMPREF9281_RS02220) or HMPREF9281_RS10650 or HMPREF9281_RS07995

16. Hydrolysis of Prolylglycine, EC 3.4.13.18
   Glycylproline + H2O <-> Glycine + L-proline  (cytosol)
   Genes: (WP_002447444.1 or HMPREF9281_RS02220) or HMPREF9281_RS10650 or HMPREF9281_RS07995

17. Hydrolysis of Glycyl-L-tyrosine, EC 3.4.11.23
   Glycyl-L-tyrosine + H2O <-> Glycine + L-tyrosine  (cytosol)
   Genes: (HMPREF9281_RS02220 or WP_002447444.1) or HMPREF9281_RS10650 or HMPREF9281_RS07995

18. Gly-Cys aminopeptidase
   Gly-Cys + H2O -> L-cysteine + Glycine  (cytosol)
   Genes: (HMPREF9281_RS02220 or WP_002447444.1) or HMPREF9281_RS10650 or HMPREF9281_RS07995

Genes: HMPREF9281_RS02220, WP_002447444.1, HMPREF9281_RS10650, HMPREF9281_RS07995

Subsystem: Peptide metabolism